Arginine and proline metabolism in Arabidopsis thaliana
Subsystem of Model Exported from COBRA Toolbox (emilpaulitz/PCM), a genome-scale metabolic model of Arabidopsis thaliana. It holds 22 reactions and 41 genes.

1. L-proline:NAD+ 5-oxidoreductase (R01248), EC 1.5.1.2
   NAD+ + L-Proline ⇌ NADH + 2 H+, proton + (S)-1-pyrroline-5-carboxylate  (chloroplast)

2. ATP:L-glutamate 5-phosphotransferase (R00239), EC 2.7.2.11
   Adenosine 5-triphosphate + Glutamate + 2 H+, proton → Adenosine 5-diphosphate + L-gamma-glutamyl  (chloroplast)
   Genes: lcl_NC_052352.1_prot_XP_038886603.1_2370

3. ATP:N-acetyl-L-glutamate 5-phosphotransferase (R02649), EC 2.7.2.8
   Adenosine 5-triphosphate + H+, proton + N-Acetyl-L-glutamate ⇌ Adenosine 5-diphosphate + N-Acetyl-L-glutamate 5-phosphate  (chloroplast)
   Genes: LOC120076703

4. L-glutamate-5-semialdehyde:NADP+ 5-oxidoreductase (phosphorylating) (R03313), EC 1.2.1.41
   NADPH + L-gamma-glutamyl → NADP+ + Orthophosphate + H+, proton + L-glutamic  (chloroplast)
   Genes: lcl_NC_052352.1_prot_XP_038886603.1_2370

5. 2-(Nomega-L-arginino)succinate arginine-lyase (fumarate-forming) (R01086), EC 4.3.2.1
   N-(L-Arginino)succinate ⇌ L-Arginine + 2 H+, proton + Fumarate  (chloroplast)
   Genes: LOC120087331

6. L-arginine amidinohydrolase (R00551), EC 3.5.3.1
   H2O, water + L-Arginine ⇌ L-Ornithine + Urea  (chloroplast)
   Genes: ARGAH2 [At4g08870]
   Note: Imported from aragem model, gpr from Uniprot

7. Carbamoyl-phosphate:L-ornithine carbamoyltransferase (R01398), EC 2.1.3.3
   L-Ornithine + Carbamoyl phosphate ⇌ Orthophosphate + L-Citrulline  (chloroplast)
   Genes: LOC120086832

8. L-Citrulline:L-aspartate ligase (AMP-forming) (R01954), EC 6.3.4.5
   Adenosine 5-triphosphate + Aspartate + L-Citrulline → Diphosphate, Pyrophosphate + Adenosine 5-monophosphate + N-(L-Arginino)succinate  (chloroplast)
   Genes: lcl_NC_052349.1_prot_XP_038878169.1_2833 or lcl_NC_052350.1_prot_XP_038879343.1_535

9. L-ornithine:2-oxo-acid aminotransferase (R00667), EC 2.6.1.13
   alpha-Ketoglutarate, 2-Oxoglutarate + L-Ornithine + H+, proton ⇌ Glutamate + L-glutamic  (chloroplast)
   Genes: GRMZM2G119583_T02.CDS or GRMZM2G119583_T01.CDS or GRMZM2G005973_T01.CDS
   Note: Evidence and GPR from Uniprot or BRENDA

10. L-alanine:2-oxoglutarate aminotransferase (R00258), EC 2.6.1.2
   alpha-Ketoglutarate, 2-Oxoglutarate + L-Alanine ⇌ Pyruvate + Glutamate  (chloroplast)
   Genes: lcl_NC_052349.1_prot_XP_038897972.1_2830 or lcl_NC_052352.1_prot_XP_038886761.1_675 or lcl_NC_052352.1_prot_XP_038886762.1_677 or lcl_NC_052352.1_prot_XP_038886763.1_676 or lcl_NC_052355.1_prot_XP_038892672.1_1773 or lcl_NC_052355.1_prot_XP_038892673.1_1774 or lcl_NC_052355.1_prot_XP_038892675.1_1775 or lcl_NC_052355.1_prot_XP_038893048.1_1777 or lcl_NC_052357.1_prot_XP_038899959.1_263

11. L-Aspartate:2-oxoglutarate aminotransferase (R00355), EC 2.6.1.1
   alpha-Ketoglutarate, 2-Oxoglutarate + Aspartate ⇌ Glutamate + Oxaloacetate  (chloroplast)
   Genes: LOC120070262 or LOC120073366 or LOC120074959 or lcl_NC_052352.1_prot_XP_038883998.1_34 or lcl_NC_052352.1_prot_XP_038883999.1_33

12. N2-Acetyl-L-ornithine:2-oxoglutarate aminotransferase (R02283), EC 2.6.1.11
   alpha-Ketoglutarate, 2-Oxoglutarate + H+, proton + N-Acetylornithine ⇌ Glutamate + N-Acetyl-L-glutamate 5-semialdehyde  (chloroplast)
   Genes: LOC120085650 or LOC120091146

13. L-glutamate:NADP+ oxidoreductase (deaminating) (R00248), EC 1.4.1.13, 1.4.1.3, 1.4.1.4
   H2O, water + NADP+ + Glutamate ⇌ NADPH + Ammonia + alpha-Ketoglutarate, 2-Oxoglutarate + H+, proton  (chloroplast)
   Genes: P28998
   Note: Imported from aragem model, gpr from Uniprot

14. L-glutamate:NAD+ oxidoreductase (deaminating) (R00243), EC 1.4.1.14, 1.4.1.2, 1.4.1.3
   H2O, water + NAD+ + Glutamate ⇌ NADH + Ammonia + alpha-Ketoglutarate, 2-Oxoglutarate + H+, proton  (chloroplast)
   Genes: GLT1 [At5g53460]
   Note: Imported from aragem model, gpr from Uniprot

15. (spontaneous) (R03314)
   L-glutamic ⇌ H2O, water + H+, proton + (S)-1-pyrroline-5-carboxylate  (chloroplast)

16. L-glutamine amidohydrolase (R00256), EC 1.4.7.1, 2.6.1.85, 6.3.4.2, 6.3.5.5
   H2O, water + Glutamine → Ammonia + Glutamate  (chloroplast)
   Genes: lcl_NC_052349.1_prot_XP_038893053.1_1476 or lcl_NC_052349.1_prot_XP_038893061.1_1477 or lcl_NC_052359.1_prot_XP_038903572.1_2783

17. acetyl-CoA:L-glutamate N-acetyltransferase (R00259), EC 2.3.1.1
   [FA0705] CoA 2:0 [Acetyl coenzyme A] + Glutamate + H+, proton ⇌ CoA + N-Acetyl-L-glutamate  (chloroplast)
   Genes: AT2G37500 [At2g37500] or NAGS2 [At4g37670] or NAGS1 [At2g22910]

18. CBP synthase (CBPS_h), EC 6.3.5.5
   H2O, water + 2 Adenosine 5-triphosphate + Glutamine + Bicarbonate → 2 Adenosine 5-diphosphate + Orthophosphate + Glutamate + 2 H+, proton + Carbamoyl phosphate  (chloroplast)
   Genes: lcl_NC_052357.1_prot_XP_038899248.1_1839 and CARA [At3g27740]

19. carbon-dioxide:ammonia ligase (ADP-forming,carbamate-phosphorylating) (R00149), EC 6.3.4.16
   H2O, water + 2 Adenosine 5-triphosphate + CO2, carbon dioxide + Ammonia → 2 Adenosine 5-diphosphate + Orthophosphate + 3 H+, proton + Carbamoyl phosphate  (chloroplast)
   Genes: CARB [At1g29900]
   Note: Imported from aragem model, gpr from Uniprot

20. agmatine amidinohydrolase (R01157), EC 3.5.3.11
   H2O, water + Agmatine → Urea + Putrescine  (chloroplast)
   Genes: ARGAH2 [At4g08870]
   Note: Imported from aragem model, gpr from Uniprot

21. N2-acetyl-L-ornithine amidohydrolase (R00669), EC 3.5.1.14, 3.5.1.16
   H2O, water + N-Acetylornithine → Acetate + L-Ornithine + H+, proton  (chloroplast)
   Genes: Potri.001G143200 or Potri.003G091100
   Note: Evidence and GPR from Uniprot or BRENDA

22. L-arginine carboxy-lyase (agmatine-forming) (R00566), EC 4.1.1.19
   L-Arginine → CO2, carbon dioxide + Agmatine  (chloroplast)
   Genes: ADC2 [At4g34710] or ADC1 [At2g16500]
   Note: Imported from aragem model, gpr from Uniprot

Genes: lcl_NC_052352.1_prot_XP_038886603.1_2370, lcl_NC_052349.1_prot_XP_038893053.1_1476, lcl_NC_052349.1_prot_XP_038893061.1_1477, lcl_NC_052359.1_prot_XP_038903572.1_2783, lcl_NC_052349.1_prot_XP_038897972.1_2830, lcl_NC_052352.1_prot_XP_038886761.1_675, lcl_NC_052352.1_prot_XP_038886762.1_677, lcl_NC_052352.1_prot_XP_038886763.1_676, lcl_NC_052355.1_prot_XP_038892672.1_1773, lcl_NC_052355.1_prot_XP_038892673.1_1774, lcl_NC_052355.1_prot_XP_038892675.1_1775, lcl_NC_052355.1_prot_XP_038893048.1_1777, lcl_NC_052357.1_prot_XP_038899959.1_263, LOC120070262, LOC120073366, LOC120074959, lcl_NC_052352.1_prot_XP_038883998.1_34, lcl_NC_052352.1_prot_XP_038883999.1_33, LOC120087331, LOC120086832, lcl_NC_052349.1_prot_XP_038878169.1_2833, lcl_NC_052350.1_prot_XP_038879343.1_535, LOC120085650, LOC120091146, LOC120076703, lcl_NC_052357.1_prot_XP_038899248.1_1839, CARA, CARB, P28998, AT2G37500, NAGS2, NAGS1, ARGAH2, ADC2, ADC1, GLT1, GRMZM2G119583_T02.CDS, GRMZM2G119583_T01.CDS, GRMZM2G005973_T01.CDS, Potri.001G143200, Potri.003G091100